Path2Models BMID000000142526: Pentose phosphate pathway
Organism: Streptococcus agalactiae serotype Ia (strain GD201008-001)
19 reactions and 21 genes.
The model assigns no subsystems; reactions are grouped by the KEGG pathway of their KEGG reaction, so a group may be only a fragment of its pathway. Arrows are two-way because the pipeline did not curate directions.

1. D-fructose-1,6-bisphosphate D-glyceraldehyde-3-phosphate-lyase (glycerone-phosphate-forming) (MNXR2184_i), EC 4.1.2.13
   D-fructofuranose 1,6-bisphosphate(4-) ⇌ D-glyceraldehyde 3-phosphate + glycerone phosphate  (intracellular)
   Genes: A964_0130

2. 2-dehydro-3-deoxy-D-gluconate-6-phosphate D-glyceraldehyde-3-phosphate-lyase (MNXR1488_i), EC 4.1.2.-, 4.1.2.14
   pyruvate + D-glyceraldehyde 3-phosphate ⇌ 2-dehydro-3-deoxy-6-phosphonato-D-gluconate(3-)  (intracellular)
   Genes: A964_0699

3. ATP:2-dehydro-3-deoxy-D-gluconate 6-phosphotransferase (MNXR1485_i), EC 2.7.1.45
   H(+) + 2-dehydro-3-deoxy-6-phosphonato-D-gluconate(3-) + ADP ⇌ ATP + 2-dehydro-3-deoxy-D-gluconate  (intracellular)
   Genes: A964_0696

4. 2-deoxy-D-ribose-5-phosphate acetaldehyde-lyase (D-glyceraldehyde-3-phosphate-forming) (MNXR1794_i), EC 4.1.2.4
   D-glyceraldehyde 3-phosphate + acetaldehyde ⇌ 2-deoxy-D-ribofuranose 5-phosphate(2-)  (intracellular)
   Genes: A964_1915

5. R02750 (MNXR34453_i), EC 2.7.1.15
   H(+) + 2-deoxy-D-ribofuranose 5-phosphate(2-) + ADP ⇌ ATP + Deoxyribose  (intracellular)
   Genes: A964_0122

6. 2-deoxy-D-ribose 1-phosphate 1,5-phosphomutase (MNXR4396_i), EC 5.4.2.7
   2-deoxy-alpha-D-ribose 1-phosphate(2-) ⇌ 2-deoxy-D-ribofuranose 5-phosphate(2-)  (intracellular)
   Genes: A964_1155 or A964_1914

7. Sedoheptulose-7-phosphate:D-glyceraldehyde-3-phosphate glycolaldehyde transferase (MNXR56324_i), EC 2.2.1.1
   sedoheptulose 7-phosphate(2-) + D-glyceraldehyde 3-phosphate ⇌ D-xylulose 5-phosphate(2-) + D-ribose 5-phosphate  (intracellular)
   Genes: A964_0212 or A964_0213 or A964_0286 or A964_1653

8. ATP:D-ribose-5-phosphate diphosphotransferase (MNXR55861_i), EC 2.7.6.1
   H(+) + AMP + 5-phosphoribosyl diphosphate ⇌ ATP + D-ribose 5-phosphate  (intracellular)
   Genes: A964_0017 or A964_1068

9. D-Ribose 1,5-phosphomutase (MNXR55844_i), EC 5.4.2.2, 5.4.2.7
   alpha-D-ribose 1-phosphate(2-) ⇌ D-ribose 5-phosphate  (intracellular)
   Genes: A964_1155 or A964_1914 or A964_1041

10. ATP:D-ribose 5-phosphotransferase (MNXR57089_i), EC 2.7.1.15
   H(+) + ADP + D-ribose 5-phosphate ⇌ ATP + beta-D-ribose  (intracellular)
   Genes: A964_0122

11. D-ribose-5-phosphate aldose-ketose-isomerase (MNXR55894_i), EC 5.3.1.20, 5.3.1.6
   D-ribulose 5-phosphate(2-) ⇌ D-ribose 5-phosphate  (intracellular)
   Genes: A964_1156

12. D-Ribulose-5-phosphate 3-epimerase (MNXR4653_i), EC 5.1.3.1
   D-xylulose 5-phosphate(2-) ⇌ D-ribulose 5-phosphate(2-)  (intracellular)
   Genes: A964_1696

13. D-Fructose 6-phosphate:D-glyceraldehyde-3-phosphate glycolaldehyde transferase (MNXR35646_i), EC 2.2.1.1
   D-xylulose 5-phosphate(2-) + D-erythrose 4-phosphate(2-) ⇌ D-glyceraldehyde 3-phosphate + beta-D-fructofuranose 6-phosphate(2-)  (intracellular)
   Genes: A964_0212 or A964_0213 or A964_0286 or A964_1653

14. sedoheptulose-7-phosphate:D-glyceraldehyde-3-phosphate glyceronetransferase (MNXR35645_i), EC 2.2.1.2
   D-erythrose 4-phosphate(2-) + beta-D-fructofuranose 6-phosphate(2-) ⇌ sedoheptulose 7-phosphate(2-) + D-glyceraldehyde 3-phosphate  (intracellular)
   Genes: A964_1654 or A964_1729

15. ATP:D-fructose-6-phosphate 1-phosphotransferase (MNXR39694_i), EC 2.7.1.11
   H(+) + D-fructofuranose 1,6-bisphosphate(4-) + ADP ⇌ ATP + beta-D-fructofuranose 6-phosphate(2-)  (intracellular)
   Genes: A964_0919 or A964_0548

16. D-Fructose-1,6-bisphosphate 1-phosphohydrolase (MNXR39683_i), EC 3.1.3.11
   H2O + D-fructofuranose 1,6-bisphosphate(4-) ⇌ beta-D-fructofuranose 6-phosphate(2-) + phosphate  (intracellular)
   Genes: A964_0548 or A964_0919

17. alpha-D-Glucose 6-phosphate ketol-isomerase (MNXR35757_i), EC 5.3.1.9
   beta-D-fructofuranose 6-phosphate(2-) ⇌ alpha-D-glucose 6-phosphate(2-)  (intracellular)
   Genes: A964_0408

18. alpha-D-Glucose 6-phosphate ketol-isomerase (MNXR6501_i), EC 5.1.3.15, 5.3.1.9
   alpha-D-glucose 6-phosphate(2-) ⇌ beta-D-glucose 6-phosphate(2-)  (intracellular)
   Genes: A964_0408

19. ADP:D-fructose-6-phosphate 1-phosphotransferase (MNXR39702_i), EC 2.7.1.146
   H(+) + AMP + D-fructofuranose 1,6-bisphosphate(4-) ⇌ ADP + beta-D-fructofuranose 6-phosphate(2-)  (intracellular)
   Genes: A964_0548 or A964_0919

Genes: A964_0130, A964_0919, A964_0548, A964_0408, A964_0699, A964_0122, A964_1155, A964_1914, A964_1915, A964_0017, A964_1068, A964_1041, A964_0212, A964_0213, A964_0286, A964_1653, A964_1156, A964_1696, A964_0696, A964_1654, A964_1729